Peptide metabolism in Helicobacter pylori 98 10
Subsystem of AGORA2 Helicobacter pylori 98 10, a genome-scale metabolic model of Helicobacter pylori 98 10, version 2.01. It holds 18 reactions and 2 genes.
Reactions are grouped by the subsystem they have in other AGORA2 strains.

1. Hydrolysis of L-alanyl-L-aspartate, EC 3.4.11.23
   L-alanyl-L-aspartate + H2O <-> L-alanine + L-aspartate  (cytoplasm)
   Genes: HP9810_RS03970 or HP9810_RS03490

2. Hydrolysis of L-alanyl-L-glutamine, EC 3.4.11.23
   L-alanyl-L-glutamine + H2O <-> L-alanine + L-glutamine  (cytoplasm)
   Genes: HP9810_RS03970 or HP9810_RS03490

3. Hydrolysis of L-alanyl-L-glutamate, EC 3.4.11.23
   L-alanyl-L-glutamate + H2O <-> L-alanine + L-glutamate  (cytoplasm)
   Genes: HP9810_RS03970 or HP9810_RS03490

4. Hydrolysis of L-alanylglycine, EC 3.4.11.23
   L-alanylglycine + H2O <-> L-alanine + Glycine  (cytoplasm)
   Genes: HP9810_RS03970 or HP9810_RS03490

5. Hydrolysis of L-alanyl-L-histidine, EC 3.4.11.23
   L-alanyl-L-histidine + H2O <-> L-alanine + L-histidine  (cytoplasm)
   Genes: HP9810_RS03970 or HP9810_RS03490

6. Hydrolysis of L-alanyl-L-leucine, EC 3.4.11.23
   L-alanyl-L-leucine + H2O <-> L-alanine + L-leucine  (cytoplasm)
   Genes: HP9810_RS03970 or HP9810_RS03490

7. Hydrolysis of L-alanyl-L-threonine, EC 3.4.11.23
   L-alanyl-L-threonine + H2O <-> L-alanine + L-threonine  (cytoplasm)
   Genes: HP9810_RS03970 or HP9810_RS03490

8. Hydrolysis of L-methionyl-L-alanine, EC 3.4.11.23
   H2O + L-methionyl-L-alanine <-> L-alanine + L-methionine  (cytoplasm)
   Genes: HP9810_RS03970 or HP9810_RS03490

9. Hydrolysis of Glycyl-L-methionine, EC 3.4.11.23
   Glycyl-L-methionine + H2O <-> Glycine + L-methionine  (cytoplasm)
   Genes: HP9810_RS03970 or HP9810_RS03490

10. Hydrolysis of Glycyl-L-asparagine, EC 3.4.11.23
   Glycyl-L-asparagine + H2O <-> L-asparagine + Glycine  (cytoplasm)
   Genes: HP9810_RS03970 or HP9810_RS03490

11. Hydrolysis of Glycyl-L-aspartate, EC 3.4.11.23
   Glycyl-L-aspartate + H2O <-> L-aspartate + Glycine  (cytoplasm)
   Genes: HP9810_RS03970 or HP9810_RS03490

12. Hydrolysis of Glycyl-L-glutamine, EC 3.4.11.23
   Glycyl-L-glutamine + H2O <-> L-glutamine + Glycine  (cytoplasm)
   Genes: HP9810_RS03970 or HP9810_RS03490

13. Hydrolysis of Glycyl-L-glutamate, EC 3.4.11.23
   Glycyl-L-glutamate + H2O <-> L-glutamate + Glycine  (cytoplasm)
   Genes: HP9810_RS03970 or HP9810_RS03490

14. Hydrolysis of Glycylleucine, EC 3.4.11.2
   Glycylleucine + H2O <-> Glycine + L-leucine  (cytoplasm)
   Genes: HP9810_RS03970 or HP9810_RS03490

15. Hydrolysis of Glycylphenylalanine, EC 3.4.11.2
   Glycylphenylalanine + H2O <-> Glycine + L-phenylalanine  (cytoplasm)
   Genes: HP9810_RS03970 or HP9810_RS03490

16. Hydrolysis of Prolylglycine, EC 3.4.13.18
   Glycylproline + H2O <-> Glycine + L-proline  (cytoplasm)
   Genes: HP9810_RS03970 or HP9810_RS03490

17. Hydrolysis of Glycyl-L-tyrosine, EC 3.4.11.23
   Glycyl-L-tyrosine + H2O <-> Glycine + L-tyrosine  (cytoplasm)
   Genes: HP9810_RS03970 or HP9810_RS03490

18. Gly-Cys aminopeptidase
   Gly-Cys + H2O -> L-cysteine + Glycine  (cytoplasm)
   Genes: HP9810_RS03970 or HP9810_RS03490

Genes: HP9810_RS03970, HP9810_RS03490